Fatty acid activation in an organism or community that the file does not name
Subsystem of CP045349 (sDiegoMart/coralme), a genome-scale metabolic model of an organism or community that the file does not name. It holds 3 reactions and 5 genes.
The model file names no subsystems; reactions are grouped by the subsystem or pathway that their identifiers have in BiGG, VMH, KEGG or MetaCyc, so a group may be only a fragment of its pathway.

reaction | equation | compartment | EC | gene rule | PMID
FACOAL160: Fatty acid  CoA ligase  hexadecanoate | ATP + CoA + Hexadecanoate (n-C16:0) => AMP + Diphosphate + Palmitoyl-CoA (n-C16:0CoA) | cytosol | 6.2.1.3, 6.2.1.- | G_PA14_21370 or G_PA14_21340 or G_PA14_31470 or G_PA14_13110 or G_PA14_43610 | -
FACOAL161: Fatty acid  CoA ligase  hexadecenoate | ATP + CoA + Hexadecenoate (n-C16:1) => AMP + Diphosphate + Hexadecenoyl-CoA (n-C16:1CoA) | cytosol | 6.2.1.-, 6.2.1.3 | G_PA14_21370 or G_PA14_21340 or G_PA14_31470 or G_PA14_13110 or G_PA14_43610 | -
FACOAL181: Fatty acid  CoA ligase  octadecenoate | ATP + CoA + Octadecenoate (n-C18:1) => AMP + Diphosphate + Octadecenoyl-CoA (n-C18:1CoA) | cytosol | 6.2.1.-, 6.2.1.3 | G_PA14_21370 or G_PA14_21340 or G_PA14_31470 or G_PA14_13110 or G_PA14_43610 | -